# Arginine and proline metabolism - Escherichia coli W
KEGG pathway elw00330
Organism: Escherichia coli W (Prokaryotes > Bacteria > Enterobacteria > Escherichia)
The steps and any description are KEGG's general ones. This genome's genes are matched to them by orthology.
Class: Metabolism > Amino acid metabolism

## GABA biosynthesis, prokaryotes, putrescine => GABA (module M00136, complete in this genome)
(1) Putrescine => gamma-L-Glutamylputrescine. ATP + L-Glutamate + Putrescine <=> ADP + Orthophosphate + gamma-L-Glutamylputrescine (R07414, EC 6.3.1.11). Catalysed by gamma-glutamylputrescine synthase: puuA (ECW_m1393).
(2) gamma-L-Glutamylputrescine => gamma-Glutamyl-gamma-aminobutyraldehyde. gamma-L-Glutamylputrescine + H2O + Oxygen <=> gamma-Glutamyl-gamma-aminobutyraldehyde + Ammonia + Hydrogen peroxide (R07415, EC 1.4.3.-). Catalysed by gamma-glutamylputrescine oxidase: puuD (ECW_m1397).
(3) gamma-Glutamyl-gamma-aminobutyraldehyde => 4-(L-gamma-Glutamylamino)butanoate. gamma-Glutamyl-gamma-aminobutyraldehyde + NAD+ + H2O <=> 4-(L-gamma-Glutamylamino)butanoate + NADH + H+ (R07417, EC 1.2.1.99). Catalysed by 4-(gamma-glutamylamino)butanal dehydrogenase: puuC (ECW_m1396). Alternatively: gamma-Glutamyl-gamma-aminobutyraldehyde + NADP+ + H2O <=> 4-(L-gamma-Glutamylamino)butanoate + NADPH + H+ (R07418, EC 1.2.1.99). Catalysed by 4-(gamma-glutamylamino)butanal dehydrogenase: puuC.
(4) 4-(L-gamma-Glutamylamino)butanoate => 4-Aminobutanoate. 4-(L-gamma-Glutamylamino)butanoate + H2O <=> 4-Aminobutanoate + L-Glutamate (R07419, EC 3.5.1.94). Catalysed by gamma-glutamyl-gamma-aminobutyrate hydrolase: puuB (ECW_m1394).

## Arginine succinyltransferase pathway, arginine => glutamate (module M00879, complete in this genome)
(1) L-Arginine => N2-Succinyl-L-arginine. Succinyl-CoA + L-Arginine <=> CoA + N2-Succinyl-L-arginine (R00832, EC 2.3.1.109). Catalysed by arginine N-succinyltransferase: astA (ECW_m1916).
(2) N2-Succinyl-L-arginine => N2-Succinyl-L-ornithine. N2-Succinyl-L-arginine + 2 H2O <=> N2-Succinyl-L-ornithine + CO2 + 2 Ammonia (R04189, EC 3.5.3.23). Catalysed by succinylarginine dihydrolase: astB (ECW_m1914).
(3) N2-Succinyl-L-ornithine => N-Succinyl-L-glutamate 5-semialdehyde. N2-Succinyl-L-ornithine + 2-Oxoglutarate <=> N-Succinyl-L-glutamate 5-semialdehyde + L-Glutamate (R04217, EC 2.6.1.81). Catalysed by succinylornithine aminotransferase: astC (ECW_m1917).
(4) N-Succinyl-L-glutamate 5-semialdehyde => N-Succinyl-L-glutamate. N-Succinyl-L-glutamate 5-semialdehyde + NAD+ + H2O <=> N-Succinyl-L-glutamate + NADH + H+ (R05049, EC 1.2.1.71). Catalysed by succinylglutamic semialdehyde dehydrogenase: astD (ECW_m1915).
(5) N-Succinyl-L-glutamate => L-Glutamate. N-Succinyl-L-glutamate + H2O <=> L-Glutamate + Succinate (R00411, EC 3.5.1.96). Catalysed by succinylglutamate desuccinylase: astE (ECW_m1913).

## Polyamine biosynthesis, arginine => agmatine => putrescine => spermidine (module M00133, complete in this genome)
(1) L-Arginine => Agmatine. L-Arginine <=> Agmatine + CO2 (R00566, EC 4.1.1.19). Catalysed by arginine decarboxylase: adiA (ECW_m4477); arginine decarboxylase: speA (ECW_m3198).
(2) Agmatine => Putrescine. Agmatine + H2O <=> Putrescine + Urea (R01157, EC 3.5.3.11). Catalysed by agmatinase: speB (ECW_m3196).
(3) New starting compound: S-Adenosyl-L-methionine => S-Adenosylmethioninamine. S-Adenosyl-L-methionine + H+ <=> S-Adenosylmethioninamine + CO2 (R00178, EC 4.1.1.50). Catalysed by S-adenosylmethionine decarboxylase: speD (ECW_m0117).
(4) S-Adenosylmethioninamine + Putrescine => Spermidine. S-Adenosylmethioninamine + Putrescine <=> 5'-Methylthioadenosine + Spermidine (R01920, EC 2.5.1.16). Catalysed by spermidine synthase: speE (ECW_m0118).

## Proline biosynthesis, glutamate => proline (module M00015, complete in this genome)
(1) L-Glutamate => L-Glutamyl 5-phosphate. ATP + L-Glutamate <=> ADP + L-Glutamyl 5-phosphate (R00239, EC 2.7.2.11). Catalysed by glutamate 5-kinase: proB (ECW_m0356).
(2) L-Glutamyl 5-phosphate => L-Glutamate 5-semialdehyde. L-Glutamate 5-semialdehyde + Orthophosphate + NADP+ <=> L-Glutamyl 5-phosphate + NADPH + H+ (R03313, EC 1.2.1.41). Catalysed by glutamate-5-semialdehyde dehydrogenase: proA (ECW_m0357).
(3) L-Glutamate 5-semialdehyde <=> (S)-1-Pyrroline-5-carboxylate. L-Glutamate 5-semialdehyde <=> (S)-1-Pyrroline-5-carboxylate + H2O (R03314). Non-enzymatic.
(4) (S)-1-Pyrroline-5-carboxylate <=> L-Proline. L-Proline + NADP+ <=> (S)-1-Pyrroline-5-carboxylate + NADPH + H+ (R01251, EC 1.5.1.2). Catalysed by pyrroline-5-carboxylate reductase: proC (ECW_m0456).

## Proline degradation, proline => glutamate (module M00970, complete in this genome)
(1) L-Proline => (S)-1-Pyrroline-5-carboxylate. L-Proline + Quinone <=> (S)-1-Pyrroline-5-carboxylate + Hydroquinone (R01253, EC 1.5.5.2). Catalysed by RHH-type transcriptional regulator, proline utilization regulon repressor / proline dehydrogenase / delta 1-pyrroline-5-carboxylate dehydrogenase: putA (ECW_m1124).
(2) (S)-1-Pyrroline-5-carboxylate <=> L-Glutamate 5-semialdehyde. L-Glutamate 5-semialdehyde <=> (S)-1-Pyrroline-5-carboxylate + H2O (R03314). Non-enzymatic.
(3) L-Glutamate 5-semialdehyde => L-Glutamate. L-Glutamate 5-semialdehyde + NADP+ + H2O <=> L-Glutamate + NADPH + H+ (R13148, EC 1.2.1.88). Catalysed by RHH-type transcriptional regulator, proline utilization regulon repressor / proline dehydrogenase / delta 1-pyrroline-5-carboxylate dehydrogenase: putA.

## Further reactions
(S)-1-Pyrroline-5-carboxylate <=> L-Proline. L-Proline + NAD+ <=> (S)-1-Pyrroline-5-carboxylate + NADH + H+ (R01248, EC 1.5.1.2). Catalysed by pyrroline-5-carboxylate reductase: proC.
L-Ornithine => Putrescine. L-Ornithine <=> Putrescine + CO2 (R00670, EC 4.1.1.17). Catalysed by ornithine decarboxylase: speF (ECW_m0743), speC (ECW_m3223).
4-Aminobutyraldehyde => 4-Aminobutanoate. 4-Aminobutyraldehyde + NAD+ + H2O <=> 4-Aminobutanoate + NADH + H+ (R02549, EC 1.2.1.19). Catalysed by aminobutyraldehyde dehydrogenase: ydcW (ECW_m1572).
Putrescine => N-Acetylputrescine. Acetyl-CoA + Putrescine <=> CoA + N-Acetylputrescine (R01154, EC 2.3.1.57). Catalysed by diamine N-acetyltransferase: speG (ECW_m1749).
Putrescine => 4-Aminobutyraldehyde. Putrescine + 2-Oxoglutarate <=> 4-Aminobutyraldehyde + L-Glutamate (R01155, EC 2.6.1.82). Catalysed by putrescine aminotransferase: ygjG (ECW_m3340).
Creatinine => N-Methylhydantoin. Creatinine + H2O <=> N-Methylhydantoin + Ammonia (R02922, EC 3.5.4.21). Catalysed by cytosine/creatinine deaminase: codA (ECW_m0415).
L-Glutamate 5-semialdehyde => L-Glutamate. L-Glutamate 5-semialdehyde + NAD+ + H2O <=> L-Glutamate + NADH + H+ (R00245, EC 1.2.1.88). Catalysed by RHH-type transcriptional regulator, proline utilization regulon repressor / proline dehydrogenase / delta 1-pyrroline-5-carboxylate dehydrogenase: putA.
(S)-1-Pyrroline-5-carboxylate => L-Glutamate. (S)-1-Pyrroline-5-carboxylate + NAD+ + 2 H2O <=> L-Glutamate + NADH + H+ (R00707, EC 1.2.1.88). Catalysed by RHH-type transcriptional regulator, proline utilization regulon repressor / proline dehydrogenase / delta 1-pyrroline-5-carboxylate dehydrogenase: putA.
L-1-Pyrroline-3-hydroxy-5-carboxylate => Hydroxyproline. Hydroxyproline + NAD+ <=> L-1-Pyrroline-3-hydroxy-5-carboxylate + NADH + H+ (R03291, EC 1.5.1.2). Catalysed by pyrroline-5-carboxylate reductase: proC.
L-1-Pyrroline-3-hydroxy-5-carboxylate => Hydroxyproline. Hydroxyproline + NADP+ <=> L-1-Pyrroline-3-hydroxy-5-carboxylate + NADPH + H+ (R03293, EC 1.5.1.2). Catalysed by pyrroline-5-carboxylate reductase: proC.
L-4-Hydroxyglutamate semialdehyde => L-erythro-4-Hydroxyglutamate. L-erythro-4-Hydroxyglutamate + NADH + H+ <=> L-4-Hydroxyglutamate semialdehyde + NAD+ + H2O (R05051, EC 1.2.1.88). Catalysed by RHH-type transcriptional regulator, proline utilization regulon repressor / proline dehydrogenase / delta 1-pyrroline-5-carboxylate dehydrogenase: putA.
L-erythro-4-Hydroxyglutamate => (4R)-4-Hydroxy-2-oxoglutarate. L-erythro-4-Hydroxyglutamate + 2-Oxoglutarate <=> (4R)-4-Hydroxy-2-oxoglutarate + L-Glutamate (R05052, EC 2.6.1.1). Catalysed by aspartate aminotransferase: aspC (ECW_m1038).
L-1-Pyrroline-3-hydroxy-5-carboxylate => L-erythro-4-Hydroxyglutamate. L-1-Pyrroline-3-hydroxy-5-carboxylate + NAD+ + 2 H2O <=> L-erythro-4-Hydroxyglutamate + NADH + H+ (R04444, EC 1.2.1.88). Catalysed by RHH-type transcriptional regulator, proline utilization regulon repressor / proline dehydrogenase / delta 1-pyrroline-5-carboxylate dehydrogenase: putA.
L-1-Pyrroline-3-hydroxy-5-carboxylate => L-erythro-4-Hydroxyglutamate. L-1-Pyrroline-3-hydroxy-5-carboxylate + NADP+ + 2 H2O <=> L-erythro-4-Hydroxyglutamate + NADPH + H+ (R04445, EC 1.2.1.88). Catalysed by RHH-type transcriptional regulator, proline utilization regulon repressor / proline dehydrogenase / delta 1-pyrroline-5-carboxylate dehydrogenase: putA.

## Modules complete in this genome
Polyamine biosynthesis, arginine => agmatine => putrescine => spermidine (M00133)
GABA biosynthesis, prokaryotes, putrescine => GABA (M00136)
Proline biosynthesis, glutamate => proline (M00015)
Arginine succinyltransferase pathway, arginine => glutamate (M00879)
Proline degradation, proline => glutamate (M00970)
